Model Exported from COBRA Toolbox (duartetorreserick/Genome-scale_metabolic_reconstruction): L-histidine biosynthesis
Organism: an organism or community that the file does not name
10 reactions and 10 genes.
The model file names no subsystems; reactions are grouped by the subsystem or pathway that their identifiers have in BiGG, VMH, KEGG or MetaCyc, so a group may be only a fragment of its pathway.

1. L-Histidinol-phosphate phosphohydrolase (HISTIDPHOS-RXN), EC 3.1.3.15
   H2O + L-histidinol phosphate => phosphate + histidinol  (cytosol)
   Genes: G_PHVUL.009G005100

2. L-Histidinol:NAD+ oxidoreductase (HISTOLDEHYD-RXN)
   NAD+ + histidinol <=> H+ + NADH + histidinal  (cytosol)
   Genes: G_PHVUL.006G126900 or G_PHVUL.002G198300

3. L-Histidinal:NAD+ oxidoreductase (HISTALDEHYD-RXN)
   H2O + NAD+ + histidinal => 2 H+ + NADH + L-histidine  (cytosol)
   Genes: G_PHVUL.006G126900 or G_PHVUL.002G198300

4. 1-(5-Phospho-D-ribosyl)-ATP:pyrophosphate phosphoribosyl-transferase (ATPPHOSPHORIBOSYLTRANS-RXN), EC 2.4.2.17
   H+ + ATP + 5-phospho-alpha-D-ribose 1-diphosphate => diphosphate + 1-(5-phospho-beta-D-ribosyl)-ATP  (cytosol)
   Genes: G_PHVUL.006G218100

5. Phosphoribosyl-ATP pyrophosphohydrolase (HISTPRATPHYD-RXN), EC 3.6.1.31
   H2O + 1-(5-phospho-beta-D-ribosyl)-ATP => 2 H+ + diphosphate + 1-(5-phospho-beta-D-ribosyl)-AMP  (cytosol)
   Genes: G_PHVUL.001G082700

6. 1-(5-phospho-D-ribosyl)-AMP 1,6-hydrolase (HISTCYCLOHYD-RXN), EC 3.5.4.19
   H2O + 1-(5-phospho-beta-D-ribosyl)-AMP => 1-(5-phospho-beta-D-ribosyl)-5-[(5-phosphoribosylamino)methylideneamino]imidazole-4-carboxamide  (cytosol)
   Genes: G_PHVUL.001G082700

7. N-(5'-Phospho-D-ribosylformimino)-5-amino-1- (PRIBFAICARPISOM-RXN), EC 5.3.1.16
   1-(5-phospho-beta-D-ribosyl)-5-[(5-phosphoribosylamino)methylideneamino]imidazole-4-carboxamide => phosphoribulosylformimino-AICAR-phosphate  (cytosol)
   Genes: G_PHVUL.009G260700

8. Imidazole-glycerol-3-phosphate synthase (GLUTAMIDOTRANS-RXN), EC 4.3.2.10
   phosphoribulosylformimino-AICAR-phosphate + L-glutamine => H+ + L-glutamate + 5-amino-1-(5-phospho-D-ribosyl)imidazole-4-carboxamide + D-erythro-imidazole-glycerol-phosphate  (cytosol)
   Genes: G_PHVUL.006G046400

9. D-erythro-1-(Imidazol-4-yl)glycerol 3-phosphate hydro-lyase (IMIDPHOSDEHYD-RXN), EC 4.2.1.19
   D-erythro-imidazole-glycerol-phosphate => H2O + imidazole acetol-phosphate  (cytosol)
   Genes: G_PHVUL.007G275100 or G_PHVUL.007G057200

10. 5-Amino-2-oxopentanoate:2-oxoglutarate aminotransferase (HISTAMINOTRANS-RXN), EC 2.6.1.9
   2-oxoglutarate + L-histidinol phosphate <=> L-glutamate + imidazole acetol-phosphate  (cytosol)
   Genes: G_PHVUL.004G083900